Tetrahydrobiopterin metabolism in Streptococcus agalactiae BSU248
Subsystem of AGORA2 Streptococcus agalactiae BSU248, a genome-scale metabolic model of Streptococcus agalactiae BSU248, version 2.01. It holds 4 reactions and 4 genes.

1. GTP Cyclohydrolase I (GTPCI), EC 3.5.4.16
   GTP + H2O => 7,8-dihydroneopterin 3-triphosphate(4-) + Formate + H+  (cytosol)
   Genes: 1105279.3.1963_1.peg

2. Tetrahydrobiopterin-4A-Carbinolamine Dehydratase (THBPT4ACAMDASE)
   4a-hydroxytetrahydrobiopterin => 6,7-dihydrobiopterin + H2O  (cytosol)
   Genes: WP_000403395.1

3. 6, 7-Dihydropteridine Reductase (DHPR), EC 1.5.1.34
   6,7-dihydrobiopterin + H+ + NADH => NAD+ + 5,6,7,8-tetrahydrobiopterin  (cytosol)
   Genes: SAG0095_RS119010 or SAG0095_RS120750

4. NADPH:6, 7-Dihydropteridine Oxidoreductase Ec:1.5.1.34 (r0398)
   6,7-dihydrobiopterin + H+ + NADPH => NADP+ + 5,6,7,8-tetrahydrobiopterin  (cytosol)
   Genes: SAG0095_RS120750 or SAG0095_RS119010

Genes: SAG0095_RS119010, SAG0095_RS120750, 1105279.3.1963_1.peg, WP_000403395.1